Base excision repair - Achromobacter xylosoxidans NBRC 15126 = ATCC 27061
KEGG pathway axn03410
Organism: Achromobacter xylosoxidans NBRC 15126 = ATCC 27061 (Prokaryotes > Bacteria > Betaproteobacteria > Achromobacter)
Derived from the reference map by orthology, which does not show that the pathway is active here.
Only part of this genome's gene assignments is listed here.
Class: Genetic Information Processing > Replication and repair

## Genes
  AX27061_0862: DNA-3-methyladenine glycosylase [K01246; EC 3.2.2.20]
  AX27061_5111: DNA-3-methyladenine glycosylase II [K01247; EC 3.2.2.21]
  AX27061_0529: A/G-specific adenine glycosylase [K03575; EC 3.2.2.31]
